Vitamin B2 metabolism in Enterococcus faecalis str Symbioflor 1
Subsystem of AGORA2 Enterococcus faecalis str Symbioflor 1, a genome-scale metabolic model of Enterococcus faecalis str Symbioflor 1, version 2.01. It holds 8 reactions and 13 genes.

- 2,5-Diamino-6-hydroxy-4-(5-phosphoribosylamino)-pyrimidine + H2O + H+ => 5-Amino-6-(5-phosphoribosylamino)uracil + Ammonium in the cytosol. diaminohydroxyphosphoribosylaminopyrimidine deaminase (EC 3.5.4.26), encoded by WP_002411108.1. MetaNetX MNXR82287.
- 4 Fe2+ + 4 H+ + O2 => 4 Fe3+ + 2 H2O in the cytosol. Ferroxidase (EC 1.16.3.1), encoded by EFS1_RS13555. MetaNetX MNXR2250.
- ATP + GTP => AMP + Guanosine 3-diphosphate 5-triphosphate + H+ in the cytosol. GTP diphosphokinase (EC 2.7.6.5), encoded by EFS1_RS08720 or (WP_002359562.1 or WP_002357079.1 or EFS1_RS10975 or WP_002381475.1). MetaNetX MNXR69192.
- H2O + NMN => phosphate + N-Ribosylnicotinamide in the cytosol. 5-Nucleotidase (dTMP) (EC 3.1.3.35, 3.1.3.5, 3.1.3.89), encoded by WP_002411004.1 or EFS1_RS00295. MetaNetX MNXR15016.
- 5-Amino-6-(5-phosphoribitylamino)uracil + H2O => 4-(1-D-Ribitylamino)-5-aminouracil + phosphate in the cytosol. pyrimidine phosphatase (EC 3.1.3.-), encoded by 1261557.3.867.peg. MetaNetX MNXR4352.
- ATP + Riboflavin => ADP + FMN + H+ in the cytosol. Riboflavin Kinase (EC 2.7.1.26), encoded by 1261557.3.1113_17_19.peg. KEGG R00549; MetaNetX MNXR103429.
- ATP + FMN + H+ => FAD + Diphosphate in the cytosol. FMN Adenylyltransferase (EC 2.7.7.2), encoded by 1261557.3.1113_17_19.peg. Rhea 17240; KEGG R00161; MetaNetX MNXR95501.
- FMN + H+ + NADH => Reduced FMN + NAD+ in the cytosol. FMN reductase (EC 1.5.1.29), encoded by WP_002389029.1 or WP_002357906.1. MetaNetX MNXR69003.

Genes: WP_002411108.1, EFS1_RS13555, 1261557.3.1113_17_19.peg, WP_002389029.1, WP_002357906.1, EFS1_RS08720, WP_002359562.1, WP_002357079.1, EFS1_RS10975, WP_002381475.1, WP_002411004.1, EFS1_RS00295, 1261557.3.867.peg